Transport of unknown mechanism in an organism or community that the file does not name
Subsystem of 1252 (emmaatlls/git_repository_emma), a genome-scale metabolic model of an organism or community that the file does not name. It holds 1 reaction.
The model file names no subsystems; reactions are grouped by the subsystem or pathway that their identifiers have in BiGG, VMH, KEGG or MetaCyc, so a group may be only a fragment of its pathway.

Boundary reactions, extracellular space, both ways: (R)-Pantothenate.